A KEGG organism pathway
Organism: Xanthomonas citri pv. citri MN12 (Prokaryotes > Bacteria > other Gammaproteobacteria > Xanthomonas)
Genes are placed on KEGG's reference pathway by orthology. The organism may not use every step.

[Reactions]
* L-Tyrosine <=> 3-(4-Hydroxyphenyl)pyruvate. L-Tyrosine + 2-Oxoglutarate <=> 3-(4-Hydroxyphenyl)pyruvate + L-Glutamate (R00734, EC 2.6.1.57, 2.6.1.9). Catalysed by histidinol-phosphate aminotransferase: J164_01776, J164_01974, J164_03583; aromatic-amino-acid transaminase: J164_00236.
* Prephenate => 3-(4-Hydroxyphenyl)pyruvate. Prephenate + NAD+ <=> 3-(4-Hydroxyphenyl)pyruvate + CO2 + NADH + H+ (R01728, EC 1.3.1.12). Catalysed by prephenate dehydrogenase: J164_01672.

The pathway described above: Novobiocin biosynthesis - Xanthomonas citri pv. citri MN12
KEGG pathway xcm00401
Class: Metabolism > Biosynthesis of other secondary metabolites
